A KEGG organism pathway
Organism: Wolbachia endosymbiont of Aedes albopictus (Prokaryotes > Bacteria > Alphaproteobacteria > Wolbachia)
Derived from the reference map by orthology, which does not show that the pathway is active here.

Reaction sequence 1
(1) UMP <=> UDP. ATP + UMP <=> ADP + UDP (R00158, EC 2.7.4.22). Catalysed by uridylate kinase: pyrH (NHG98_02750).
(2) UDP <=> UTP. ATP + UDP <=> ADP + UTP (R00156, EC 2.7.4.6). Catalysed by nucleoside-diphosphate kinase: ndk (NHG98_00690).
(3) UTP => CTP. ATP + UTP + Ammonia <=> ADP + Orthophosphate + CTP (R00571, EC 6.3.4.2). Catalysed by CTP synthase: NHG98_04915. Alternatively: ATP + UTP + L-Glutamine + H2O <=> ADP + Orthophosphate + CTP + L-Glutamate (R00573, EC 6.3.4.2). Catalysed by CTP synthase: NHG98_04915.
(4) CTP <=> CDP. ATP + CDP <=> ADP + CTP (R00570, EC 2.7.4.6). Catalysed by nucleoside-diphosphate kinase: ndk.

Reaction sequence 2
(1) IMP => N6-(1,2-Dicarboxyethyl)-AMP. GTP + IMP + L-Aspartate <=> GDP + Orthophosphate + N6-(1,2-Dicarboxyethyl)-AMP (R01135, EC 6.3.4.4). Catalysed by adenylosuccinate synthase: NHG98_04415.
(2) N6-(1,2-Dicarboxyethyl)-AMP => AMP. N6-(1,2-Dicarboxyethyl)-AMP <=> Fumarate + AMP (R01083, EC 4.3.2.2). Catalysed by adenylosuccinate lyase: purB (NHG98_03985).
(3) AMP => ADP. ATP + AMP <=> 2 ADP (R00127, EC 2.7.4.3). Catalysed by adenylate kinase: NHG98_05180.
(4) ADP => ATP. ATP + NDP <=> ADP + Nucleoside triphosphate (R00331, EC 2.7.4.6). Catalysed by nucleoside-diphosphate kinase: ndk.

Reaction sequence 3
(1) Octanoyl-[acp] => [Lipoyl-carrier protein E2]-N6-octanoyl-L-lysine. Octanoyl-[acp] + Lipoyl-carrier protein E2 <=> [Lipoyl-carrier protein E2]-N6-octanoyl-L-lysine + Acyl-carrier protein (R12427, EC 2.3.1.181). Catalysed by lipoyl(octanoyl) transferase: lipB (NHG98_04030).
(2) [Lipoyl-carrier protein E2]-N6-octanoyl-L-lysine => Enzyme N6-(dihydrolipoyl)lysine. [Lipoyl-carrier protein E2]-N6-octanoyl-L-lysine + [Fe-S] cluster scaffold protein carrying a [4Fe-4S]2+ cluster + 2 S-Adenosyl-L-methionine + 2 Reduced [2Fe-2S] ferredoxin + 8 H+ <=> Enzyme N6-(dihydrolipoyl)lysine + [Fe-S] cluster scaffold protein + 2 Hydrogen sulfide + 4 Fe2+ + 2 L-Methionine + 2 5'-Deoxyadenosine + 2 Oxidized [2Fe-2S] ferredoxin (R12423, EC 2.8.1.8). Catalysed by lipoyl synthase: lipA (NHG98_04320).
(3) From the substrate of step 1: Octanoyl-[acp] => [Glycine cleavage system H]-N6-octanoyl-L-lysine. Octanoyl-[acp] + Glycine cleavage system H <=> [Glycine cleavage system H]-N6-octanoyl-L-lysine + Acyl-carrier protein (R12428, EC 2.3.1.181). Catalysed by lipoyl(octanoyl) transferase: lipB.
(4) [Glycine cleavage system H]-N6-octanoyl-L-lysine => Dihydrolipoylprotein. [Glycine cleavage system H]-N6-octanoyl-L-lysine + [Fe-S] cluster scaffold protein carrying a [4Fe-4S]2+ cluster + 2 S-Adenosyl-L-methionine + 2 Reduced [2Fe-2S] ferredoxin + 8 H+ <=> Dihydrolipoylprotein + [Fe-S] cluster scaffold protein + 2 Hydrogen sulfide + 4 Fe2+ + 2 L-Methionine + 2 5'-Deoxyadenosine + 2 Oxidized [2Fe-2S] ferredoxin (R12424, EC 2.8.1.8). Catalysed by lipoyl synthase: lipA.

Reaction sequence 4
(1) L-Glutamate => gamma-L-Glutamyl-L-cysteine. ATP + L-Glutamate + L-Cysteine <=> ADP + Orthophosphate + gamma-L-Glutamyl-L-cysteine (R00894, EC 6.3.2.2). Catalysed by glutamate---cysteine ligase: gshA (NHG98_00710).
(2) gamma-L-Glutamyl-L-cysteine => Glutathione. ATP + gamma-L-Glutamyl-L-cysteine + Glycine <=> ADP + Orthophosphate + Glutathione (R00497, EC 6.3.2.3). Catalysed by glutathione synthase: gshB (NHG98_00105).

Reaction sequence 5 (genes listed for only part of it)
(1) GTP => 2,5-Diamino-6-(5-phospho-D-ribosylamino)pyrimidin-4(3H)-one. GTP + 4 H2O <=> Formate + 2,5-Diamino-6-(5-phospho-D-ribosylamino)pyrimidin-4(3H)-one + 2 Orthophosphate (R00425, EC 3.5.4.25). Catalysed by GTP cyclohydrolase II: NHG98_00020.
(2) 2,5-Diamino-6-(5-phospho-D-ribosylamino)pyrimidin-4(3H)-one => 5-Amino-6-(5'-phosphoribosylamino)uracil. 2,5-Diamino-6-(5-phospho-D-ribosylamino)pyrimidin-4(3H)-one + H2O <=> 5-Amino-6-(5'-phosphoribosylamino)uracil + Ammonia (R03459, EC 3.5.4.26). Catalysed by diaminohydroxyphosphoribosylaminopyrimidine deaminase / 5-amino-6-(5-phosphoribosylamino)uracil reductase: ribD (NHG98_01015).
(3) 5-Amino-6-(5'-phosphoribosylamino)uracil => 5-Amino-6-(5'-phospho-D-ribitylamino)uracil. 5-Amino-6-(5'-phospho-D-ribitylamino)uracil + NADP+ <=> 5-Amino-6-(5'-phosphoribosylamino)uracil + NADPH + H+ (R03458, EC 1.1.1.193). Catalysed by diaminohydroxyphosphoribosylaminopyrimidine deaminase / 5-amino-6-(5-phosphoribosylamino)uracil reductase: ribD.
(4) 5-Amino-6-(5'-phospho-D-ribitylamino)uracil => 5-Amino-6-(1-D-ribitylamino)uracil. Reaction R07280. No gene is listed for this step.
(5) New starting compound: D-Ribulose 5-phosphate => L-3,4-Dihydroxybutan-2-one 4-phosphate. D-Ribulose 5-phosphate <=> L-3,4-Dihydroxybutan-2-one 4-phosphate + Formate (R07281, EC 4.1.99.12). Catalysed by 3,4-dihydroxy 2-butanone 4-phosphate synthase: ribB (NHG98_05225).
(6) 5-Amino-6-(1-D-ribitylamino)uracil + L-3,4-Dihydroxybutan-2-one 4-phosphate => 6,7-Dimethyl-8-(D-ribityl)lumazine. 5-Amino-6-(1-D-ribitylamino)uracil + L-3,4-Dihydroxybutan-2-one 4-phosphate <=> 6,7-Dimethyl-8-(D-ribityl)lumazine + 2 H2O + Orthophosphate (R04457, EC 2.5.1.78). Catalysed by 6,7-dimethyl-8-ribityllumazine synthase: NHG98_04595.
(7) 6,7-Dimethyl-8-(D-ribityl)lumazine => Riboflavin. 2 6,7-Dimethyl-8-(D-ribityl)lumazine <=> Riboflavin + 5-Amino-6-(1-D-ribitylamino)uracil (R00066, EC 2.5.1.9). Catalysed by riboflavin synthase: NHG98_01665.
(8) Riboflavin => FMN. ATP + Riboflavin <=> ADP + FMN (R00549, EC 2.7.1.26). Catalysed by riboflavin kinase / FMN adenylyltransferase: ribF (NHG98_02825).
(9) FMN => FAD. ATP + FMN <=> Diphosphate + FAD (R00161, EC 2.7.7.2). Catalysed by riboflavin kinase / FMN adenylyltransferase: ribF.

Reaction sequence 6 (genes listed for only part of it)
(1) L-Glutamate => L-Glutamyl-tRNA(Glu). tRNA(Glu) + L-Glutamate + ATP <=> L-Glutamyl-tRNA(Glu) + Diphosphate + AMP (R05578, EC 6.1.1.17). Catalysed by glutamyl-tRNA synthetase: gltX (NHG98_01190), gltX (NHG98_03495).
(2) L-Glutamyl-tRNA(Glu) => (S)-4-Amino-5-oxopentanoate. Reaction R04109. No gene is listed for this step.
(3) (S)-4-Amino-5-oxopentanoate => 5-Aminolevulinate. Reaction R02272. No gene is listed for this step.
(4) 5-Aminolevulinate => Porphobilinogen. 2 5-Aminolevulinate <=> Porphobilinogen + 2 H2O (R00036, EC 4.2.1.24). Catalysed by porphobilinogen synthase: hemB (NHG98_01635).
(5) Porphobilinogen => Hydroxymethylbilane. 4 Porphobilinogen + H2O <=> Hydroxymethylbilane + 4 Ammonia (R00084, EC 2.5.1.61). Catalysed by hydroxymethylbilane synthase: hemC (NHG98_02600).
(6) Hydroxymethylbilane => Uroporphyrinogen III. Hydroxymethylbilane <=> Uroporphyrinogen III + H2O (R03165, EC 4.2.1.75). Catalysed by uroporphyrinogen-III synthase: NHG98_02120.
(7) Uroporphyrinogen III => Coproporphyrinogen III. Uroporphyrinogen III <=> Coproporphyrinogen III + 4 CO2 (R03197, EC 4.1.1.37). Catalysed by uroporphyrinogen decarboxylase: hemE (NHG98_01155).
(8) Coproporphyrinogen III => Protoporphyrinogen IX. Coproporphyrinogen III + Oxygen <=> Protoporphyrinogen IX + 2 CO2 + 2 H2O (R03220, EC 1.3.3.3). Catalysed by coproporphyrinogen III oxidase: hemF (NHG98_06075).
(9) Protoporphyrinogen IX => Protoporphyrin. Protoporphyrinogen IX + 3 Acceptor <=> Protoporphyrin + 3 Reduced acceptor (R12605, EC 1.3.99.-). Catalysed by protoporphyrinogen IX oxidase: hemJ (NHG98_01280).
(10) Protoporphyrin => Heme. Protoporphyrin + Fe2+ <=> Heme + 2 H+ (R00310, EC 4.98.1.1). Catalysed by protoporphyrin/coproporphyrin ferrochelatase: hemH (NHG98_00700).

Reaction sequence 7 (genes listed for only part of it)
(1) Malonyl-[acyl-carrier protein] => Malonyl-[acp] methyl ester. Reaction R09543. No gene is listed for this step.
(2) Malonyl-[acp] methyl ester => 3-Ketoglutaryl-[acp] methyl ester. Malonyl-[acp] methyl ester + Malonyl-[acyl-carrier protein] <=> 3-Ketoglutaryl-[acp] methyl ester + CO2 + Acyl-carrier protein (R10115, EC 2.3.1.179). Catalysed by 3-oxoacyl-[acyl-carrier-protein] synthase II: fabF (NHG98_00740).
(3) 3-Ketoglutaryl-[acp] methyl ester => 3-Hydroxyglutaryl-[acp] methyl ester. 3-Ketoglutaryl-[acp] methyl ester + NADPH + H+ <=> 3-Hydroxyglutaryl-[acp] methyl ester + NADP+ (R10116, EC 1.1.1.100). Catalysed by 3-oxoacyl-[acyl-carrier protein] reductase: fabG (NHG98_05240).
(4) 3-Hydroxyglutaryl-[acp] methyl ester => Enoylglutaryl-[acp] methyl ester. 3-Hydroxyglutaryl-[acp] methyl ester <=> Enoylglutaryl-[acp] methyl ester + H2O (R10117, EC 4.2.1.59). Catalysed by 3-hydroxyacyl-[acyl-carrier-protein] dehydratase: fabZ (NHG98_00525).
(5) Enoylglutaryl-[acp] methyl ester => Glutaryl-[acp] methyl ester. Enoylglutaryl-[acp] methyl ester + NADPH + H+ <=> Glutaryl-[acp] methyl ester + NADP+ (R10118, EC 1.3.1.10). Catalysed by enoyl-[acyl-carrier protein] reductase I: NHG98_02590.
(6) Glutaryl-[acp] methyl ester => 3-Ketopimeloyl-[acp] methyl ester. Glutaryl-[acp] methyl ester + Malonyl-[acyl-carrier protein] <=> 3-Ketopimeloyl-[acp] methyl ester + CO2 + Acyl-carrier protein (R10119, EC 2.3.1.179). Catalysed by 3-oxoacyl-[acyl-carrier-protein] synthase II: fabF.
(7) 3-Ketopimeloyl-[acp] methyl ester => 3-Hydroxypimeloyl-[acp] methyl ester. 3-Ketopimeloyl-[acp] methyl ester + NADPH + H+ <=> 3-Hydroxypimeloyl-[acp] methyl ester + NADP+ (R10120, EC 1.1.1.100). Catalysed by 3-oxoacyl-[acyl-carrier protein] reductase: fabG.
(8) 3-Hydroxypimeloyl-[acp] methyl ester => Enoylpimeloyl-[acp] methyl ester. 3-Hydroxypimeloyl-[acp] methyl ester <=> Enoylpimeloyl-[acp] methyl ester + H2O (R10121, EC 4.2.1.59). Catalysed by 3-hydroxyacyl-[acyl-carrier-protein] dehydratase: fabZ.
(9) Enoylpimeloyl-[acp] methyl ester => Pimeloyl-[acyl-carrier protein] methyl ester. Enoylpimeloyl-[acp] methyl ester + NADPH + H+ <=> Pimeloyl-[acyl-carrier protein] methyl ester + NADP+ (R10122, EC 1.3.1.10). Catalysed by enoyl-[acyl-carrier protein] reductase I: NHG98_02590.
(10) Pimeloyl-[acyl-carrier protein] methyl ester => Pimeloyl-[acyl-carrier protein]. Reaction R09725. No gene is listed for this step.

Reaction sequence 8 (genes listed for only part of it)
(1) Chorismate <=> 4-Hydroxybenzoate. Reaction R01302. No gene is listed for this step.
(2) 4-Hydroxybenzoate + all-trans-Polyprenyl diphosphate => 4-Hydroxy-3-polyprenylbenzoate. all-trans-Polyprenyl diphosphate + 4-Hydroxybenzoate <=> 4-Hydroxy-3-polyprenylbenzoate + Diphosphate (R05000, EC 2.5.1.39). Catalysed by 4-hydroxybenzoate polyprenyltransferase: ubiA (NHG98_06195).
(3) 4-Hydroxy-3-polyprenylbenzoate => 2-Polyprenylphenol. 2-Polyprenylphenol + CO2 <=> 4-Hydroxy-3-polyprenylbenzoate (R04985, EC 4.1.1.98). Catalysed by 4-hydroxy-3-polyprenylbenzoate decarboxylase: NHG98_01340; flavin prenyltransferase: NHG98_06155.
(4) 2-Polyprenylphenol => 2-Polyprenyl-6-hydroxyphenol. Reaction R08768. No gene is listed for this step.
(5) 2-Polyprenyl-6-hydroxyphenol => 2-Polyprenyl-6-methoxyphenol. 2-Polyprenyl-6-hydroxyphenol + S-Adenosyl-L-methionine <=> 2-Polyprenyl-6-methoxyphenol + S-Adenosyl-L-homocysteine (R08769, EC 2.1.1.222). Catalysed by 2-polyprenyl-6-hydroxyphenyl methylase / 3-demethylubiquinone-9 3-methyltransferase: ubiG (NHG98_03030).
(6) 2-Polyprenyl-6-methoxyphenol => 2-Methoxy-6-all-trans-polyprenyl-1,4-benzoquinol. 2-Polyprenyl-6-methoxyphenol + Oxygen <=> 2-Methoxy-6-all-trans-polyprenyl-1,4-benzoquinol + H2O (R12658, EC 1.14.13.-). Catalysed by 2-octaprenyl-6-methoxyphenol hydroxylase: ubiH (NHG98_02700).
(7) 2-Methoxy-6-all-trans-polyprenyl-1,4-benzoquinol => 5-Methoxy-2-methyl-3-(all-trans-polyprenyl)benzene-1,4-diol. S-Adenosyl-L-methionine + 2-Methoxy-6-all-trans-polyprenyl-1,4-benzoquinol <=> S-Adenosyl-L-homocysteine + 5-Methoxy-2-methyl-3-(all-trans-polyprenyl)benzene-1,4-diol (R09737, EC 2.1.1.201). Catalysed by demethylmenaquinone methyltransferase / 2-methoxy-6-polyprenyl-1,4-benzoquinol methylase: ubiE (NHG98_04325).
(8) 5-Methoxy-2-methyl-3-(all-trans-polyprenyl)benzene-1,4-diol => 3-Demethylubiquinol. 5-Methoxy-2-methyl-3-(all-trans-polyprenyl)benzene-1,4-diol + Reduced acceptor + Oxygen <=> 3-Demethylubiquinol + Acceptor + H2O (R12067, EC 1.14.99.60). Catalysed by 3-demethoxyubiquinol 3-hydroxylase: NHG98_04795.
(9) 3-Demethylubiquinol => Ubiquinol. S-Adenosyl-L-methionine + 3-Demethylubiquinol <=> S-Adenosyl-L-homocysteine + Ubiquinol (R12657, EC 2.1.1.64). Catalysed by 2-polyprenyl-6-hydroxyphenyl methylase / 3-demethylubiquinone-9 3-methyltransferase: ubiG.

Reaction sequence 9 (genes listed for only part of it)
(1) GTP => 2,5-Diamino-6-(5-phospho-D-ribosylamino)pyrimidin-4(3H)-one. Reaction R00425 (NHG98_00020), as in step 1 of reaction sequence 5.
(2) 2,5-Diamino-6-(5-phospho-D-ribosylamino)pyrimidin-4(3H)-one => Dihydroneopterin phosphate. Reaction R11072. No gene is listed for this step.
(3) Dihydroneopterin phosphate => 7,8-Dihydroneopterin. Reaction R04621. No gene is listed for this step.
(4) 7,8-Dihydroneopterin => 6-(Hydroxymethyl)-7,8-dihydropterin. 7,8-Dihydroneopterin <=> Glycolaldehyde + 6-(Hydroxymethyl)-7,8-dihydropterin (R03504, EC 4.1.2.25). Catalysed by 7,8-dihydroneopterin aldolase/epimerase/oxygenase: NHG98_00460.
(5) 6-(Hydroxymethyl)-7,8-dihydropterin => 6-Hydroxymethyl-7,8-dihydropterin diphosphate. ATP + 6-(Hydroxymethyl)-7,8-dihydropterin <=> AMP + 6-Hydroxymethyl-7,8-dihydropterin diphosphate (R03503, EC 2.7.6.3). Catalysed by 2-amino-4-hydroxy-6-hydroxymethyldihydropteridine diphosphokinase / dihydropteroate synthase: folP (NHG98_00465).
(6) From the product of step 4: 6-(Hydroxymethyl)-7,8-dihydropterin => Dihydropteroate. 6-(Hydroxymethyl)-7,8-dihydropterin + 4-Aminobenzoate <=> Dihydropteroate + H2O (R03066, EC 2.5.1.15). Catalysed by 2-amino-4-hydroxy-6-hydroxymethyldihydropteridine diphosphokinase / dihydropteroate synthase: folP.
(7) From the product of step 5: 6-Hydroxymethyl-7,8-dihydropterin diphosphate => Dihydropteroate. 6-Hydroxymethyl-7,8-dihydropterin diphosphate + 4-Aminobenzoate <=> Diphosphate + Dihydropteroate (R03067, EC 2.5.1.15). Catalysed by 2-amino-4-hydroxy-6-hydroxymethyldihydropteridine diphosphokinase / dihydropteroate synthase: folP.
(8) Dihydropteroate => Dihydrofolate. ATP + Dihydropteroate + L-Glutamate <=> ADP + Orthophosphate + Dihydrofolate (R02237, EC 6.3.2.12, 6.3.2.17). Catalysed by dihydrofolate synthase / folylpolyglutamate synthase: NHG98_00780.
(9) Dihydrofolate <=> Tetrahydrofolate. Tetrahydrofolate + NAD+ <=> Dihydrofolate + NADH + H+ (R00936, EC 1.5.1.3). Catalysed by dihydrofolate reductase: NHG98_00470. Alternatively: Tetrahydrofolate + NADP+ <=> Dihydrofolate + NADPH + H+ (R00939, EC 1.5.1.3). Catalysed by dihydrofolate reductase: NHG98_00470.

Reaction sequence 10
(1) L-Glutamine => Carbamoyl phosphate. 2 ATP + L-Glutamine + HCO3- + H2O <=> 2 ADP + Orthophosphate + L-Glutamate + Carbamoyl phosphate (R00575, EC 6.3.5.5). Catalysed by carbamoyl-phosphate synthase large subunit: carB (NHG98_06180); carbamoyl-phosphate synthase small subunit: carA (NHG98_05055).
(2) Carbamoyl phosphate => N-Carbamoyl-L-aspartate. Carbamoyl phosphate + L-Aspartate <=> Orthophosphate + N-Carbamoyl-L-aspartate (R01397, EC 2.1.3.2). Catalysed by aspartate carbamoyltransferase catalytic subunit: NHG98_04855.
(3) N-Carbamoyl-L-aspartate => (S)-Dihydroorotate. (S)-Dihydroorotate + H2O <=> N-Carbamoyl-L-aspartate (R01993, EC 3.5.2.3). Catalysed by dihydroorotase: NHG98_04625.
(4) (S)-Dihydroorotate => Orotate. (S)-Dihydroorotate + Quinone <=> Orotate + Hydroquinone (R01868, EC 1.3.5.2). Catalysed by dihydroorotate dehydrogenase: NHG98_01360.
(5) Orotate + 5-Phospho-alpha-D-ribose 1-diphosphate => Orotidine 5'-phosphate. Orotidine 5'-phosphate + Diphosphate <=> Orotate + 5-Phospho-alpha-D-ribose 1-diphosphate (R01870, EC 2.4.2.10). Catalysed by orotate phosphoribosyltransferase: pyrE (NHG98_04635).
(6) Orotidine 5'-phosphate => UMP. Orotidine 5'-phosphate <=> UMP + CO2 (R00965, EC 4.1.1.23). Catalysed by orotidine-5'-phosphate decarboxylase: pyrF (NHG98_04100).

Reaction sequence 11 (genes listed for only part of it)
(1) Tetrahydrofolate => 5,10-Methylenetetrahydrofolate. 5,10-Methylenetetrahydrofolate + Glycine + H2O <=> Tetrahydrofolate + L-Serine (R00945, EC 2.1.2.1). Catalysed by glycine hydroxymethyltransferase: NHG98_01175.
(2) 5,10-Methylenetetrahydrofolate <=> 5,10-Methenyltetrahydrofolate. 5,10-Methylenetetrahydrofolate + NADP+ <=> 5,10-Methenyltetrahydrofolate + NADPH (R01220, EC 1.5.1.5). Catalysed by methylenetetrahydrofolate dehydrogenase (NADP+) / methenyltetrahydrofolate cyclohydrolase: folD (NHG98_06160).
(3) 5,10-Methenyltetrahydrofolate <=> 10-Formyltetrahydrofolate. 5,10-Methenyltetrahydrofolate + H2O <=> 10-Formyltetrahydrofolate + H+ (R01655, EC 3.5.4.9). Catalysed by methylenetetrahydrofolate dehydrogenase (NADP+) / methenyltetrahydrofolate cyclohydrolase: folD.
(4) 10-Formyltetrahydrofolate => Tetrahydrofolate. Reaction R00943. No gene is listed for this step.

Further reactions
* Demethylmenaquinol => Menaquinol. Demethylmenaquinol + S-Adenosyl-L-methionine <=> Menaquinol + S-Adenosyl-L-homocysteine (R09736, EC 2.1.1.163). Catalysed by demethylmenaquinone methyltransferase / 2-methoxy-6-polyprenyl-1,4-benzoquinol methylase: ubiE.
* Coproporphyrin III => Fe-coproporphyrin III. Fe-coproporphyrin III + 2 H+ <=> Coproporphyrin III + Fe2+ (R11329, EC 4.99.1.9). Catalysed by protoporphyrin/coproporphyrin ferrochelatase: hemH.
* Glycine => 5-Aminolevulinate. Succinyl-CoA + Glycine <=> 5-Aminolevulinate + CoA + CO2 (R00830, EC 2.3.1.37). Catalysed by 5-aminolevulinate synthase: hemA (NHG98_02035).
* 3-Amino-2-oxopropyl phosphate => Pyridoxine phosphate. 3-Amino-2-oxopropyl phosphate + 1-Deoxy-D-xylulose 5-phosphate <=> Pyridoxine phosphate + Orthophosphate + 2 H2O (R05838, EC 2.6.99.2). Catalysed by pyridoxine 5-phosphate synthase: NHG98_05530.
* Pyridoxine phosphate => Pyridoxal phosphate. Pyridoxine phosphate + Oxygen <=> Hydrogen peroxide + Pyridoxal phosphate (R00278, EC 1.4.3.5). Catalysed by pyridoxamine 5'-phosphate oxidase: pdxH (NHG98_04840).
* Pantetheine 4'-phosphate => Dephospho-CoA. ATP + Pantetheine 4'-phosphate <=> Diphosphate + Dephospho-CoA (R03035, EC 2.7.7.3). Catalysed by pantetheine-phosphate adenylyltransferase: coaD (NHG98_02720).
* Dephospho-CoA => CoA. ATP + Dephospho-CoA <=> ADP + CoA (R00130, EC 2.7.1.24). Catalysed by dephospho-CoA kinase: coaE (NHG98_03320).
* Heme => Heme O. Heme + H2O + trans,trans-Farnesyl diphosphate <=> Heme O + Diphosphate (R07411, EC 2.5.1.141). Catalysed by heme o synthase: NHG98_05270.
* Heme O => Heme A. Heme O + H2O + 2 Acceptor <=> Heme A + 2 Reduced acceptor (R07412, EC 1.17.99.9). Catalysed by heme a synthase: NHG98_01205.
* NAD+ => NADP+. ATP + NAD+ <=> ADP + NADP+ (R00104, EC 2.7.1.23). Catalysed by NAD+ kinase: NHG98_03825.
* Dihydrofolate <=> Folate. Dihydrofolate + NAD+ <=> Folate + NADH + H+ (R02235, EC 1.5.1.3). Catalysed by dihydrofolate reductase: NHG98_00470.
* Folate => Tetrahydrofolate. Tetrahydrofolate + 2 NAD+ <=> Folate + 2 NADH + 2 H+ (R00937, EC 1.5.1.3). Catalysed by dihydrofolate reductase: NHG98_00470.
* Tetrahydrofolate <=> THF-L-glutamate. ATP + Tetrahydrofolate + L-Glutamate <=> ADP + Orthophosphate + THF-L-glutamate (R00942, EC 6.3.2.17). Catalysed by dihydrofolate synthase / folylpolyglutamate synthase: NHG98_00780.
* Folate => Tetrahydrofolate. Tetrahydrofolate + 2 NADP+ <=> Folate + 2 NADPH + 2 H+ (R00940, EC 1.5.1.3). Catalysed by dihydrofolate reductase: NHG98_00470.
* Dihydrofolate <=> Folate. Dihydrofolate + NADP+ <=> Folate + NADPH + H+ (R02236, EC 1.5.1.3). Catalysed by dihydrofolate reductase: NHG98_00470.
* Thiamine => 5-(2-Hydroxyethyl)-4-methylthiazole + 4-Amino-5-hydroxymethyl-2-methylpyrimidine. Thiamine + H2O <=> 4-Amino-5-hydroxymethyl-2-methylpyrimidine + 5-(2-Hydroxyethyl)-4-methylthiazole + H+ (R02133, EC 3.5.99.2). Catalysed by thiaminase (transcriptional activator TenA): NHG98_01705.
* Enzyme N6-(dihydrolipoyl)lysine <=> Enzyme N6-(lipoyl)lysine. Enzyme N6-(dihydrolipoyl)lysine + NAD+ <=> Enzyme N6-(lipoyl)lysine + NADH + H+ (R07618, EC 1.8.1.4). Catalysed by dihydrolipoyl dehydrogenase: lpdA (NHG98_00120), lpdA (NHG98_00165).
* L-Methionine => S-Adenosyl-L-methionine. Orthophosphate + Diphosphate + S-Adenosyl-L-methionine <=> ATP + L-Methionine + H2O (R00177, EC 2.5.1.6). Catalysed by S-adenosylmethionine synthetase: metK (NHG98_01700).
* L-Cysteine => [Enzyme]-S-sulfanylcysteine. [Enzyme]-cysteine + L-Cysteine <=> [Enzyme]-S-sulfanylcysteine + L-Alanine (R07460, EC 2.8.1.7). Catalysed by cysteine desulfurase: NHG98_00985, NHG98_04015.
* 7,8-Dihydrobiopterin => Tetrahydrobiopterin. Tetrahydrobiopterin + NADP+ <=> 7,8-Dihydrobiopterin + NADPH + H+ (R11765, EC 1.5.1.3). Catalysed by dihydrofolate reductase: NHG98_00470.
* THF-polyglutamate <=> THF-polyglutamate. ATP + THF-polyglutamate(n) + L-Glutamate <=> ADP + Orthophosphate + THF-polyglutamate(n+1) (R04241, EC 6.3.2.17). Catalysed by dihydrofolate synthase / folylpolyglutamate synthase: NHG98_00780.

Name of this pathway: Biosynthesis of cofactors - Wolbachia endosymbiont of Aedes albopictus
KEGG pathway weq01240
Class: Pathway map

Modules complete in this genome
* Adenine ribonucleotide biosynthesis, IMP => ADP,ATP (M00049)
* Pyrimidine ribonucleotide biosynthesis, UMP => UDP/UTP,CDP/CTP (M00052)
* Glutathione biosynthesis, glutamate => glutathione (M00118)
* Lipoic acid biosynthesis, plants and bacteria, octanoyl-ACP => dihydrolipoyl-E2/H (M00881)
